Methane metabolism in Ligilactobacillus salivarius
Subsystem of Lactobacillus salivarius strain KLA002 (Tjmoutinho/Lactobacillus), a genome-scale metabolic model of Ligilactobacillus salivarius. It holds 3 reactions and 5 genes.
The model file names no subsystems; reactions are grouped by the subsystem or pathway that their identifiers have in BiGG, VMH, KEGG or MetaCyc, so a group may be only a fragment of its pathway.

1. ATP:D-fructose-6-phosphate 1-phosphotransferase (rxn00545_c), EC 2.7.1.11
   ATP + D-fructose-6-phosphate <=> ADP + H+ + D-fructose-1,6-bisphosphate  (cytosol)
   Genes: 1624__SBML_DOTTSBML_DOT__peg_._917 or (1624__SBML_DOTTSBML_DOT__peg_._1347 or 1624__SBML_DOTTSBML_DOT__peg_._1922)

2. D-Fructose-1,6-bisphosphate 1-phosphohydrolase (rxn00549_c), EC 3.1.3.11
   H2O + D-fructose-1,6-bisphosphate => Phosphate + D-fructose-6-phosphate  (cytosol)
   Genes: 1624__SBML_DOTTSBML_DOT__peg_._1764

3. D-fructose-1,6-bisphosphate D-glyceraldehyde-3-phosphate-lyase (glycerone-phosphate-forming) (rxn00786_c), EC 4.1.2.13
   D-fructose-1,6-bisphosphate <=> Glycerone-phosphate + Glyceraldehyde3-phosphate  (cytosol)
   Genes: 1624__SBML_DOTTSBML_DOT__peg_._661